# Carbon metabolism - Archaeoglobus fulgidus DSM 4304
KEGG pathway afu01200
Organism: Archaeoglobus fulgidus DSM 4304 (Prokaryotes > Archaea > Methanobacteriota > Archaeoglobus)
Genes are placed on KEGG's reference pathway by orthology. The organism may not use every step.
Class: Pathway map

Carbon metabolism is the most basic aspect of life. This map presents an overall view of central carbon metabolism, where the number of carbons is shown for each compound denoted by a circle, excluding a cofactor (CoA, CoM, THF, or THMPT) that is replaced by an asterisk. The map contains carbon utilization pathways of glycolysis (map00010), pentose phosphate pathway (map00030), and citrate cycle (map00020), and six known carbon fixation pathways (map00710 and map00720) as well as some pathways of methane metabolism (map00680). The six carbon fixation pathways are: (1) reductive pentose phosphate cycle (Calvin cycle) in plants and cyanobacteria that perform oxygenic photosynthesis, (2) reductive citrate cycle in photosynthetic green sulfur bacteria and some chemolithoautotrophs, (3) 3-hydroxypropionate bi-cycle in photosynthetic green nonsulfur bacteria, two variants of 4-hydroxybutyrate pathways in Crenarchaeota called (4) hydroxypropionate-hydroxybutyrate cycle and (5) dicarboxylate-hydroxybutyrate cycle, and (6) reductive acetyl-CoA pathway in methanogenic bacteria.

[Citrate cycle, second carbon oxidation, 2-oxoglutarate => oxaloacetate (module M00011, complete in this genome)]
1) 2-Oxoglutarate + Enzyme N6-(lipoyl)lysine => [Dihydrolipoyllysine-residue succinyltransferase] S-succinyldihydrolipoyllysine. Reaction R00621 then R03316 or R01700. No gene is listed for this step.
2) [Dihydrolipoyllysine-residue succinyltransferase] S-succinyldihydrolipoyllysine => Succinyl-CoA + Enzyme N6-(dihydrolipoyl)lysine. Reaction R02570. No gene is listed for this step.
3) Enzyme N6-(dihydrolipoyl)lysine => Enzyme N6-(lipoyl)lysine. Reaction R07618. No gene is listed for this step.
  Alternative to steps 1-2: 2-Oxoglutarate <=> Succinyl-CoA. 2 Reduced ferredoxin + Succinyl-CoA + CO2 + 2 H+ <=> 2 Oxidized ferredoxin + 2-Oxoglutarate + CoA (R01197, EC 1.2.7.11, 1.2.7.3). Catalysed by 2-oxoglutarate/2-oxoacid ferredoxin oxidoreductase subunit alpha: AF_0469, AF_0749; 2-oxoglutarate/2-oxoacid ferredoxin oxidoreductase subunit beta: AF_0468, AF_0750; 2-oxoglutarate ferredoxin oxidoreductase subunit delta: AF_0470; 2-oxoglutarate ferredoxin oxidoreductase subunit gamma: AF_0471.
4) Succinyl-CoA <=> Succinate. ATP + Succinate + CoA <=> ADP + Orthophosphate + Succinyl-CoA (R00405, EC 6.2.1.5). Catalysed by succinyl-CoA synthetase alpha subunit: AF_1539, AF_2185; succinyl-CoA synthetase beta subunit: AF_1540, AF_2186.
5) Succinate <=> Fumarate. Quinone + Succinate <=> Hydroquinone + Fumarate (R02164, EC 1.3.5.1). Catalysed by succinate dehydrogenase flavoprotein subunit: AF_0681; succinate dehydrogenase iron-sulfur subunit: AF_0682; succinate dehydrogenase cytochrome b subunit: AF_0683; succinate dehydrogenase membrane anchor subunit: AF_0684.
6) Fumarate <=> (S)-Malate. (S)-Malate <=> Fumarate + H2O (R01082, EC 4.2.1.2). Catalysed by fumarate hydratase subunit alpha: AF_1099; fumarate hydratase subunit beta: AF_1098.
7) (S)-Malate <=> Oxaloacetate. (S)-Malate + NAD+ <=> Oxaloacetate + NADH + H+ (R00342, EC 1.1.1.37). Catalysed by malate dehydrogenase: AF_0855.

[Acetyl-CoA pathway, CO2 => acetyl-CoA (module M00422, complete in this genome)]
1) CO2 <=> CO. CO + H2O + 2 Oxidized ferredoxin <=> CO2 + 2 Reduced ferredoxin + 2 H+ (R07157, EC 1.2.7.4). Catalysed by anaerobic carbon-monoxide dehydrogenase, CODH/ACS complex subunit alpha: AF_1100, AF_2397; anaerobic carbon-monoxide dehydrogenase, CODH/ACS complex subunit epsilon: AF_1101, AF_2398; anaerobic carbon-monoxide dehydrogenase iron sulfur subunit: AF_0950; anaerobic carbon-monoxide dehydrogenase catalytic subunit: AF_1849.
2) CO => Acetyl-CoA. Acetyl-CoA + 5,6,7,8-Tetrahydromethanopterin <=> CoA + 5-Methyl-5,6,7,8-tetrahydromethanopterin + CO (R09096). Catalysed by acetyl-CoA decarbonylase/synthase, CODH/ACS complex subunit beta: AF_0379; acetyl-CoA decarbonylase/synthase, CODH/ACS complex subunit delta: AF_0377; acetyl-CoA decarbonylase/synthase, CODH/ACS complex subunit gamma: AF_0376. Alternatively: Acetyl-CoA + Tetrahydrosarcinapterin <=> CoA + 5-Methyl-H4SPT + CO (R10219). Catalysed by acetyl-CoA decarbonylase/synthase, CODH/ACS complex subunit beta: AF_0379; acetyl-CoA decarbonylase/synthase, CODH/ACS complex subunit delta: AF_0377; acetyl-CoA decarbonylase/synthase, CODH/ACS complex subunit gamma: AF_0376.

[Pentose phosphate pathway, archaea, fructose-6P => ribose-5P (module M00580, complete in this genome)]
1) D-Fructose 6-phosphate <=> D-arabino-Hex-3-ulose 6-phosphate. D-arabino-Hex-3-ulose 6-phosphate <=> D-Fructose 6-phosphate (R05339, EC 5.3.1.27). Catalysed by 6-phospho-3-hexuloisomerase: AF_1796; 3-hexulose-6-phosphate synthase / 6-phospho-3-hexuloisomerase: AF_0861.
2) D-arabino-Hex-3-ulose 6-phosphate <=> D-Ribulose 5-phosphate. D-Ribulose 5-phosphate + Formaldehyde <=> D-arabino-Hex-3-ulose 6-phosphate (R05338, EC 4.1.2.43). Catalysed by bifunctional enzyme Fae/Hps: AF_1305; 3-hexulose-6-phosphate synthase / 6-phospho-3-hexuloisomerase: AF_0861.
3) D-Ribulose 5-phosphate <=> D-Ribose 5-phosphate. D-Ribose 5-phosphate <=> D-Ribulose 5-phosphate (R01056, EC 5.3.1.6). Catalysed by ribose 5-phosphate isomerase A: AF_0943.

[Dicarboxylate-hydroxybutyrate cycle (module M00374, partly present)]
1) Acetyl-CoA <=> Pyruvate. 2 Reduced ferredoxin + Acetyl-CoA + CO2 + 2 H+ <=> 2 Oxidized ferredoxin + Pyruvate + CoA (R01196, EC 1.2.7.1, 1.2.7.11). Catalysed by pyruvate ferredoxin oxidoreductase alpha subunit: AF_1701, AF_2053; pyruvate ferredoxin oxidoreductase beta subunit: AF_1702, AF_2052; pyruvate ferredoxin oxidoreductase delta subunit: AF_1700, AF_2054; pyruvate ferredoxin oxidoreductase gamma subunit: AF_1699, AF_2055; 2-oxoglutarate/2-oxoacid ferredoxin oxidoreductase subunit alpha: AF_0469, AF_0749; 2-oxoglutarate/2-oxoacid ferredoxin oxidoreductase subunit beta: AF_0468, AF_0750.
2) Pyruvate => Phosphoenolpyruvate. ATP + Pyruvate + H2O <=> AMP + Phosphoenolpyruvate + Orthophosphate (R00199, EC 2.7.9.2). Catalysed by pyruvate, water dikinase: AF_0710.
3) Phosphoenolpyruvate => Oxaloacetate. Orthophosphate + Oxaloacetate <=> H2O + Phosphoenolpyruvate + CO2 (R00345, EC 4.1.1.31). Catalysed by phosphoenolpyruvate carboxylase: AF_1486.
4) Oxaloacetate <=> (S)-Malate. Reaction R00342 (AF_0855), as in step 7 of module M00011.
5) (S)-Malate <=> Fumarate. Reaction R01082 (AF_1099, AF_1098), as in step 6 of module M00011.
6) Fumarate <=> Succinate. Reaction R02164 (AF_0681, AF_0682, AF_0683, AF_0684), as in step 5 of module M00011.
7) Succinate <=> Succinyl-CoA. Reaction R00405 (AF_1539, AF_2185, AF_1540, AF_2186), as in step 4 of module M00011.
8) Succinyl-CoA => Succinate semialdehyde. Reaction R09280. No gene is listed for this step.
9) Succinate semialdehyde <=> 4-Hydroxybutanoic acid. Reaction R09281. No gene is listed for this step.
10) 4-Hydroxybutanoic acid => 4-Hydroxybutyryl-CoA. 4-Hydroxybutanoic acid + ATP + CoA <=> 4-Hydroxybutyryl-CoA + AMP + Diphosphate (R09279, EC 6.2.1.40). Catalysed by 4-hydroxybutyrate---CoA ligase (AMP-forming): AF_1287.
11) 4-Hydroxybutyryl-CoA <=> Crotonoyl-CoA. 4-Hydroxybutyryl-CoA <=> Crotonoyl-CoA + H2O (R10782, EC 4.2.1.120). Catalysed by 4-hydroxybutyryl-CoA dehydratase / vinylacetyl-CoA-Delta-isomerase: AF_0333, AF_1027.
12) Crotonoyl-CoA <=> (S)-3-Hydroxybutanoyl-CoA. (S)-3-Hydroxybutanoyl-CoA <=> Crotonoyl-CoA + H2O (R03026, EC 4.2.1.150, 4.2.1.17). Catalysed by short-chain-enoyl-CoA hydratase: AF_0435; enoyl-CoA hydratase / 3-hydroxyacyl-CoA dehydrogenase: AF_0017, AF_0285, AF_1025, AF_1122, AF_2273.
13) (S)-3-Hydroxybutanoyl-CoA <=> Acetoacetyl-CoA. (S)-3-Hydroxybutanoyl-CoA + NAD+ <=> Acetoacetyl-CoA + NADH + H+ (R01975, EC 1.1.1.35). Catalysed by enoyl-CoA hydratase / 3-hydroxyacyl-CoA dehydrogenase: AF_0017, AF_0285, AF_1025, AF_1122, AF_2273.
14) Acetoacetyl-CoA <=> Acetyl-CoA. 2 Acetyl-CoA <=> CoA + Acetoacetyl-CoA (R00238, EC 2.3.1.9). Catalysed by acetyl-CoA C-acetyltransferase: AF_0018, AF_0133, AF_0283, AF_0438, AF_0968, AF_2416.

[Reductive citrate cycle (Arnon-Buchanan cycle) (module M00173, partly present)]
1) Acetyl-CoA <=> Pyruvate. Reaction R01196 (AF_1701, AF_2053, AF_1702, AF_2052, AF_1700, AF_2054, AF_1699, AF_2055, AF_0469, AF_0749, AF_0468, AF_0750), as in step 1 of module M00374.
2) Pyruvate => Phosphoenolpyruvate. Reaction R00199 (AF_0710), as in step 2 of module M00374.
3) Phosphoenolpyruvate => Oxaloacetate. Reaction R00345 (AF_1486), as in step 3 of module M00374.
  Alternative to steps 2-3: Pyruvate => Oxaloacetate. ATP + Pyruvate + HCO3- <=> ADP + Orthophosphate + Oxaloacetate (R00344, EC 6.4.1.1). Catalysed by pyruvate carboxylase subunit A: AF_0220; pyruvate carboxylase subunit B: AF_1252.
4) Oxaloacetate <=> (S)-Malate. Reaction R00342 (AF_0855), as in step 7 of module M00011.
5) (S)-Malate <=> Fumarate. Reaction R01082 (AF_1099, AF_1098), as in step 6 of module M00011.
6) Fumarate <=> Succinate. Reaction R02164 (AF_0681, AF_0682, AF_0683, AF_0684), as in step 5 of module M00011.
7) Succinate <=> Succinyl-CoA. Reaction R00405 (AF_1539, AF_2185, AF_1540, AF_2186), as in step 4 of module M00011.
8) Succinyl-CoA <=> 2-Oxoglutarate. Reaction R01197 (AF_0469, AF_0749, AF_0468, AF_0750, AF_0470, AF_0471), as in the alternative to steps 1-2 of module M00011.
9) 2-Oxoglutarate <=> Isocitrate. Isocitrate + NADP+ <=> 2-Oxoglutarate + CO2 + NADPH + H+ (R00267, EC 1.1.1.42). Catalysed by isocitrate dehydrogenase: AF_0647.
10) Isocitrate => cis-Aconitate. Reaction R01900. No gene is listed for this step.
11) cis-Aconitate => Citrate. Reaction R01325. No gene is listed for this step.
12) Citrate => (3S)-Citryl-CoA. Reaction R01322. No gene is listed for this step.
13) (3S)-Citryl-CoA => Oxaloacetate + Acetyl-CoA. Reaction R00354. No gene is listed for this step.

[Methanogenesis, CO2 => methane (module M00567, partly present)]
1) CO2 <=> Formylmethanofuran. Formylmethanofuran + 2 Oxidized ferredoxin + H2O <=> Methanofuran + 2 Reduced ferredoxin + CO2 + 2 H+ (R03015, EC 1.2.7.12). Catalysed by formylmethanofuran dehydrogenase subunit A: AF_1930; formylmethanofuran dehydrogenase subunit B: AF_1650, AF_1929; formylmethanofuran dehydrogenase subunit C: AF_1931; formylmethanofuran dehydrogenase subunit D: AF_1651, AF_1928; 4Fe-4S ferredoxin: AF_1644; 4Fe-4S ferredoxin: AF_1649.
2) Formylmethanofuran => 5-Formyl-5,6,7,8-tetrahydromethanopterin. Formylmethanofuran + 5,6,7,8-Tetrahydromethanopterin <=> Methanofuran + 5-Formyl-5,6,7,8-tetrahydromethanopterin (R03390, EC 2.3.1.101). Catalysed by formylmethanofuran--tetrahydromethanopterin N-formyltransferase: AF_2073, AF_2207.
3) 5-Formyl-5,6,7,8-tetrahydromethanopterin <=> 5,10-Methenyltetrahydromethanopterin. 5,10-Methenyltetrahydromethanopterin + H2O <=> 5-Formyl-5,6,7,8-tetrahydromethanopterin + H+ (R03464, EC 3.5.4.27). Catalysed by methenyltetrahydromethanopterin cyclohydrolase: AF_1935.
4) 5,10-Methenyltetrahydromethanopterin => 5,10-Methylenetetrahydromethanopterin. 5,10-Methylenetetrahydromethanopterin + Coenzyme F420 + H+ <=> 5,10-Methenyltetrahydromethanopterin + Reduced coenzyme F420 (R04456, EC 1.5.98.1). Catalysed by methylenetetrahydromethanopterin dehydrogenase: AF_0714.
5) 5,10-Methylenetetrahydromethanopterin => 5-Methyl-5,6,7,8-tetrahydromethanopterin. 5,10-Methylenetetrahydromethanopterin + Reduced coenzyme F420 <=> 5-Methyl-5,6,7,8-tetrahydromethanopterin + Coenzyme F420 (R04464, EC 1.5.98.2). Catalysed by 5,10-methylenetetrahydromethanopterin reductase: AF_1066.
6) 5-Methyl-5,6,7,8-tetrahydromethanopterin + Coenzyme M => 2-(Methylthio)ethanesulfonate. Reaction R04347. No gene is listed for this step.
7) 2-(Methylthio)ethanesulfonate + Coenzyme B => Methane + Coenzyme M 7-mercaptoheptanoylthreonine-phosphate heterodisulfide. Reaction R04541. No gene is listed for this step.
8) Coenzyme M 7-mercaptoheptanoylthreonine-phosphate heterodisulfide => Coenzyme B + Coenzyme M. Coenzyme B + Coenzyme M + 2 Oxidized ferredoxin <=> Coenzyme M 7-mercaptoheptanoylthreonine-phosphate heterodisulfide + 2 Reduced ferredoxin + 2 H+ (R11931, EC 1.8.7.3). Catalysed by heterodisulfide reductase subunit A2: AF_1238, AF_1377; heterodisulfide reductase subunit B2: AF_0271, AF_1375; heterodisulfide reductase subunit C2: AF_1376. Alternatively: Coenzyme M 7-mercaptoheptanoylthreonine-phosphate heterodisulfide + Dihydromethanophenazine <=> Coenzyme B + Coenzyme M + Methanophenazine (R04540, EC 1.8.98.1). Catalysed by heterodisulfide reductase subunit D: AF_0506. Alternatively: Coenzyme B + Coenzyme M + 2 Coenzyme F420 + 2 Reduced ferredoxin + 2 H+ <=> Coenzyme M 7-mercaptoheptanoylthreonine-phosphate heterodisulfide + 2 Reduced coenzyme F420 + 2 Oxidized ferredoxin (R11928, EC 1.8.98.4). Catalysed by heterodisulfide reductase subunit A2: AF_1238, AF_1377; heterodisulfide reductase subunit B2: AF_0271, AF_1375; heterodisulfide reductase subunit C2: AF_1376. Alternatively: Coenzyme B + Coenzyme M + 2 Reduced ferredoxin + 2 H+ <=> Coenzyme M 7-mercaptoheptanoylthreonine-phosphate heterodisulfide + 2 Oxidized ferredoxin + 2 Hydrogen (R11943, EC 1.8.98.5). Catalysed by heterodisulfide reductase subunit A2: AF_1238, AF_1377; heterodisulfide reductase subunit B2: AF_0271, AF_1375; heterodisulfide reductase subunit C2: AF_1376; F420-non-reducing hydrogenase large subunit: AF_1372; F420-non-reducing hydrogenase iron-sulfur subunit: AF_1374; F420-non-reducing hydrogenase small subunit: AF_1373. Alternatively: Coenzyme B + Coenzyme M + 2 Reduced ferredoxin + 2 CO2 + 2 H+ <=> Coenzyme M 7-mercaptoheptanoylthreonine-phosphate heterodisulfide + 2 Oxidized ferredoxin + 2 Formate (R11944, EC 1.8.98.6). Catalysed by heterodisulfide reductase subunit A2: AF_1238, AF_1377; heterodisulfide reductase subunit B2: AF_0271, AF_1375; heterodisulfide reductase subunit C2: AF_1376; F420-non-reducing hydrogenase iron-sulfur subunit: AF_1374.

[Glycolysis (Embden-Meyerhof pathway), glucose => pyruvate (module M00001, partly present)]
1) alpha-D-Glucose => alpha-D-Glucose 6-phosphate. Reaction R01786 or R02189 or R09085. No gene is listed for this step.
2) alpha-D-Glucose 6-phosphate <=> D-Fructose 6-phosphate (R13199, EC 5.3.1.9). Catalysed by glucose-6-phosphate isomerase, archaeal: AF_1494.
3) D-Fructose 6-phosphate => D-Fructose 1,6-bisphosphate. Reaction R00756 or R05805. No gene is listed for this step.
4) D-Fructose 1,6-bisphosphate <=> Glycerone phosphate + D-Glyceraldehyde 3-phosphate (R01068, EC 4.1.2.13). Catalysed by fructose 1,6-bisphosphate aldolase/phosphatase: AF_1442; fructose-bisphosphate aldolase, class I: AF_0230; fructose-bisphosphate aldolase / 2-amino-3,7-dideoxy-D-threo-hept-6-ulosonate synthase: AF_0108.
5) Glycerone phosphate <=> D-Glyceraldehyde 3-phosphate. D-Glyceraldehyde 3-phosphate <=> Glycerone phosphate (R01015, EC 5.3.1.1). Catalysed by triosephosphate isomerase (TIM): AF_1304.
6) D-Glyceraldehyde 3-phosphate <=> 3-Phospho-D-glyceroyl phosphate. D-Glyceraldehyde 3-phosphate + Orthophosphate + NAD+ <=> 3-Phospho-D-glyceroyl phosphate + NADH + H+ (R01061, EC 1.2.1.59). Catalysed by glyceraldehyde-3-phosphate dehydrogenase (NAD(P)+) (phosphorylating): AF_1732. Alternatively: D-Glyceraldehyde 3-phosphate + Orthophosphate + NADP+ <=> 3-Phospho-D-glyceroyl phosphate + NADPH + H+ (R01063, EC 1.2.1.59). Catalysed by glyceraldehyde-3-phosphate dehydrogenase (NAD(P)+) (phosphorylating): AF_1732.
7) 3-Phospho-D-glyceroyl phosphate <=> 3-Phospho-D-glycerate. ATP + 3-Phospho-D-glycerate <=> ADP + 3-Phospho-D-glyceroyl phosphate (R01512, EC 2.7.2.3). Catalysed by phosphoglycerate kinase: AF_1146.
8) 3-Phospho-D-glycerate <=> 2-Phospho-D-glycerate. 2-Phospho-D-glycerate <=> 3-Phospho-D-glycerate (R01518, EC 5.4.2.12). Catalysed by 2,3-bisphosphoglycerate-independent phosphoglycerate mutase: AF_1425, AF_1751.
9) 2-Phospho-D-glycerate <=> Phosphoenolpyruvate. 2-Phospho-D-glycerate <=> Phosphoenolpyruvate + H2O (R00658, EC 4.2.1.11). Catalysed by enolase 1/2/3: AF_1132.
10) Phosphoenolpyruvate => Pyruvate. Reaction R00200. No gene is listed for this step.

[Serine biosynthesis, glycerate-3P => serine (module M00020, partly present)]
1) 3-Phospho-D-glycerate => 3-Phosphonooxypyruvate. 3-Phospho-D-glycerate + NAD+ <=> 3-Phosphonooxypyruvate + NADH + H+ (R01513, EC 1.1.1.95). Catalysed by D-3-phosphoglycerate dehydrogenase / 2-oxoglutarate reductase: AF_0813.
2) 3-Phosphonooxypyruvate => O-Phospho-L-serine. Reaction R04173. No gene is listed for this step.
3) O-Phospho-L-serine => L-Serine. O-Phospho-L-serine + H2O <=> L-Serine + Orthophosphate (R00582, EC 3.1.3.3). Catalysed by phosphoserine phosphatase: AF_2138.

[Propanoyl-CoA metabolism, propanoyl-CoA => succinyl-CoA (module M00741, partly present)]
1) Propanoyl-CoA => (S)-Methylmalonyl-CoA. Reaction R01859. No gene is listed for this step.
2) (S)-Methylmalonyl-CoA => (R)-Methylmalonyl-CoA. (R)-Methylmalonyl-CoA <=> (S)-Methylmalonyl-CoA (R02765, EC 5.1.99.1). Catalysed by methylmalonyl-CoA/ethylmalonyl-CoA epimerase: AF_2218.
3) (R)-Methylmalonyl-CoA <=> Succinyl-CoA (R00833, EC 5.4.99.2). Catalysed by methylmalonyl-CoA mutase, N-terminal domain: AF_2215; methylmalonyl-CoA mutase, C-terminal domain: AF_2219.

[Further reactions]
  (2S)-Ethylmalonyl-CoA <=> (2R)-Ethylmalonyl-CoA (R09979, EC 5.1.99.1). Catalysed by methylmalonyl-CoA/ethylmalonyl-CoA epimerase: AF_2218.
  CO2 + D-Ribulose 1,5-bisphosphate => 3-Phospho-D-glycerate. D-Ribulose 1,5-bisphosphate + CO2 + H2O <=> 2 3-Phospho-D-glycerate (R00024, EC 4.1.1.39). Catalysed by ribulose-bisphosphate carboxylase large chain: AF_1638.
  D-Fructose 1,6-bisphosphate => D-Fructose 6-phosphate. D-Fructose 1,6-bisphosphate + H2O <=> D-Fructose 6-phosphate + Orthophosphate (R00762, EC 3.1.3.11). Catalysed by fructose 1,6-bisphosphate aldolase/phosphatase: AF_1442.
  D-Erythrose 4-phosphate + Glycerone phosphate => Sedoheptulose 1,7-bisphosphate. Sedoheptulose 1,7-bisphosphate <=> Glycerone phosphate + D-Erythrose 4-phosphate (R01829, EC 4.1.2.13). Catalysed by fructose-bisphosphate aldolase, class I: AF_0230.
  D-Ribulose 1,5-bisphosphate => 2-Phosphoglycolate + 3-Phospho-D-glycerate. D-Ribulose 1,5-bisphosphate + Oxygen <=> 3-Phospho-D-glycerate + 2-Phosphoglycolate (R03140, EC 4.1.1.39). Catalysed by ribulose-bisphosphate carboxylase large chain: AF_1638.
  Glycine => L-Serine. 5,10-Methylenetetrahydrofolate + Glycine + H2O <=> Tetrahydrofolate + L-Serine (R00945, EC 2.1.2.1). Catalysed by glycine hydroxymethyltransferase: AF_0852.
  (S)-Malate <=> Pyruvate. (S)-Malate + NAD+ <=> Pyruvate + CO2 + NADH + H+ (R00214, EC 1.1.1.38). Catalysed by malate dehydrogenase (oxaloacetate-decarboxylating): AF_1727.
  Acetate => Acetyl-CoA. ATP + Acetate + CoA <=> AMP + Diphosphate + Acetyl-CoA (R00235, EC 6.2.1.1). Catalysed by acetyl-CoA synthetase: AF_0366, AF_0975.
  5-Methyltetrahydrofolate + CO => Acetyl-CoA + Tetrahydrofolate. Tetrahydrofolate + Acetyl-CoA <=> 5-Methyltetrahydrofolate + CoA + CO (R10243, EC 2.1.1.258, 2.3.1.169). Catalysed by acetyl-CoA decarbonylase/synthase, CODH/ACS complex subunit delta: AF_0377; acetyl-CoA decarbonylase/synthase, CODH/ACS complex subunit gamma: AF_0376.
  Oxaloacetate + Acetyl-CoA <=> Citrate. Citrate + CoA <=> Acetyl-CoA + H2O + Oxaloacetate (R00351, EC 2.3.3.1, 2.3.3.5). Catalysed by citrate synthase: AF_1340.
  D-Ribose 5-phosphate <=> 5-Phospho-alpha-D-ribose 1-diphosphate. ATP + D-Ribose 5-phosphate <=> AMP + 5-Phospho-alpha-D-ribose 1-diphosphate (R01049, EC 2.7.6.1). Catalysed by ribose-phosphate pyrophosphokinase: AF_0589, AF_1419.
  D-Glyceraldehyde => D-Glycerate. D-Glyceraldehyde + H2O + Oxidized ferredoxin <=> D-Glycerate + H+ + Reduced ferredoxin (R08571, EC 1.2.7.5). Catalysed by aldehyde:ferredoxin oxidoreductase: AF_0023, AF_0077, AF_0340, AF_2281.
  (S)-3-Hydroxybutanoyl-CoA <=> Acetoacetyl-CoA. (S)-3-Hydroxybutanoyl-CoA + NADP+ <=> Acetoacetyl-CoA + NADPH + H+ (R01976, EC 1.1.1.157). Catalysed by 3-hydroxybutyryl-CoA dehydrogenase: AF_1190.
  alpha-D-Glucose 6-phosphate <=> beta-D-Fructose 6-phosphate (R02740, EC 5.3.1.9). Catalysed by glucose-6-phosphate isomerase, archaeal: AF_1494.
  Formylmethanofuran => Formate. Formylmethanofuran + H2O <=> Formate + Methanofuran (R08060, EC 1.2.7.12). Catalysed by formylmethanofuran dehydrogenase subunit A: AF_1930; formylmethanofuran dehydrogenase subunit B: AF_1650, AF_1929; formylmethanofuran dehydrogenase subunit C: AF_1931; formylmethanofuran dehydrogenase subunit D: AF_1651, AF_1928; 4Fe-4S ferredoxin: AF_1644; 4Fe-4S ferredoxin: AF_1649.
  Formaldehyde => 5,10-Methylenetetrahydromethanopterin. 5,6,7,8-Tetrahydromethanopterin + Formaldehyde <=> 5,10-Methylenetetrahydromethanopterin + H2O (R08058, EC 4.2.1.147). Catalysed by bifunctional enzyme Fae/Hps: AF_1305.

[Modules complete in this genome]
  Citrate cycle, second carbon oxidation, 2-oxoglutarate => oxaloacetate (M00011)
  PRPP biosynthesis, ribose-5P => PRPP (M00005)
  Acetyl-CoA pathway, CO2 => acetyl-CoA (M00422)
  Pentose phosphate pathway, archaea, fructose-6P => ribose-5P (M00580)
  CAM (Crassulacean acid metabolism), dark (M00168)
  Pyruvate oxidation, pyruvate => acetyl-CoA (M00307)
